W298_S161.asm1 (Gibbons-Lab/2023_cdiff_venturelli): Transport, Outer Membrane Porin
Organism: an organism or community that the file does not name
43 reactions.
The model file names no subsystems; reactions are grouped by the subsystem or pathway that their identifiers have in BiGG, VMH, KEGG or MetaCyc, so a group may be only a fragment of its pathway.

reaction | equation | compartment | EC | gene rule | PMID
23CCMPtex: 23cCMP transport via diffusion (extracellular to periplasm) | 2',3'-Cyclic CMP [extracellular space] <-> 2',3'-Cyclic CMP [periplasm] | several | - | - | -
ABUTtex: 4-aminobutyrate transport via diffusion (extracellular to periplasm) | 4-Aminobutanoate [extracellular space] <-> 4-Aminobutanoate [periplasm] | several | - | - | -
AEPtex: AEP transport via diffusion extracellular to periplasm | 2-Aminoethylphosphonate [extracellular space] <-> 2-Aminoethylphosphonate [periplasm] | several | - | - | -
ALAALAtex: D-alanyl-D-alanine (DalaDala) transport via diffusion (extracellular to periplasm) | D-Alanyl-D-alanine [extracellular space] <-> D-Alanyl-D-alanine [periplasm] | several | - | - | -
ALAtex: L-alanine transport via diffusion (extracellular to periplasm) | L-Alanine [extracellular space] <-> L-Alanine [periplasm] | several | - | - | -
ANHGMtex: GlcNAc-anhMurNAc transport via diffusion (extracellular to periplasm) | N-Acetyl-D-glucosamine(anhydrous)N-Acetylmuramic acid [extracellular space] <-> N-Acetyl-D-glucosamine(anhydrous)N-Acetylmuramic acid [periplasm] | several | - | - | -
ARGtex: L-arginine transport via diffusion (extracellular to periplasm) | L-Arginine [extracellular space] <-> L-Arginine [periplasm] | several | - | - | -
ASPtex: L-aspartate transport via diffusion (extracellular to periplasm) | L-Aspartate [extracellular space] <-> L-Aspartate [periplasm] | several | - | - | -
CGLYtex: L-Cysteinylglycine transport via diffusion (extracellular to periplasm) | Cys Gly [extracellular space] <-> Cys Gly [periplasm] | several | - | - | -
CO2tex: CO2 transport via diffusion (extracellular to periplasm) | CO2 [extracellular space] <-> CO2 [periplasm] | several | - | none (spontaneous) | -
CRNtex: L-carnitine transport via diffusion (extracellular to periplasm) | L-Carnitine [extracellular space] <-> L-Carnitine [periplasm] | several | - | - | -
CYANtex: Cyanide transport via diffusion (extracellular to periplasm) | Hydrogen cyanide [extracellular space] <-> Hydrogen cyanide [periplasm] | several | - | - | -
CYStex: L-cysteine transport via diffusion (extracellular to periplasm) | L-Cysteine [extracellular space] <-> L-Cysteine [periplasm] | several | - | - | -
GLNtex: L-glutamine transport via diffusion (extracellular to periplasm) | L-Glutamine [extracellular space] <-> L-Glutamine [periplasm] | several | - | - | -
GLUtex: L-glutamate transport via diffusion (extracellular to periplasm) | L-Glutamate [extracellular space] <-> L-Glutamate [periplasm] | several | - | - | -
GLYBtex: Glycine betaine transport via diffusion (extracellular to periplasm) | Glycine betaine [extracellular space] <-> Glycine betaine [periplasm] | several | - | - | -
GLYtex: Glycine transport via diffusion (extracellular to periplasm) | Glycine [extracellular space] <-> Glycine [periplasm] | several | - | - | -
GTHRDtex: Glutathione transport via diffusion (extracellular to periplasm) | Reduced glutathione [extracellular space] <-> Reduced glutathione [periplasm] | several | - | - | -
H2Otex: H2O transport via diffusion (extracellular to periplasm) | H2O [extracellular space] <-> H2O [periplasm] | several | - | none (spontaneous) | -
HIStex: L-histidine transport via diffusion (extracellular to periplasm) | L-Histidine [extracellular space] <-> L-Histidine [periplasm] | several | - | - | -
ILEtex: L-isoleucine transport via diffusion (extracellular to periplasm) | L-Isoleucine [extracellular space] <-> L-Isoleucine [periplasm] | several | - | - | -
Ktex: Potassium transport via diffusion (extracellular to periplasm) | Potassium [extracellular space] <-> Potassium [periplasm] | several | - | - | -
LALALGLUtex: L-alanyl-L-glutamate transport via diffusion (extracellular to periplasm) | L-alanine-L-glutamate [extracellular space] <-> L-alanine-L-glutamate [periplasm] | several | - | - | -
MANGLYCtex: 2-O-alpha-mannosyl-D-glycerate transport via diffusion (extracellular to periplasm) | 2(alpha-D-Mannosyl)-D-glycerate [extracellular space] <-> 2(alpha-D-Mannosyl)-D-glycerate [periplasm] | several | - | - | -
METtex: L-methionine transport via diffusion (extracellular to periplasm) | L-Methionine [extracellular space] <-> L-Methionine [periplasm] | several | - | - | -
N2Otex: Nitrious oxide transport via diffusion (extracellular to periplasm) | Nitrous oxide [extracellular space] <-> Nitrous oxide [periplasm] | several | - | - | -
NH4tex: Ammonia transport via diffusion (extracellular to periplasm) | Ammonium [extracellular space] <-> Ammonium [periplasm] | several | - | none (spontaneous) | -
NO3tex: Nitrate transport via diffusion (extracellular to periplasm) | Nitrate [extracellular space] <-> Nitrate [periplasm] | several | - | - | -
O2tex: Oxygen transport via diffusion (extracellular to periplasm) | O2 [extracellular space] <-> O2 [periplasm] | several | - | none (spontaneous) | -
PACALDtex: Phenethylacetaldehyde transport via diffusion (extracellular to periplasm) | Phenylacetaldehyde [extracellular space] <-> Phenylacetaldehyde [periplasm] | several | - | - | -
PEAMNtex: Phenethylamine transport via diffusion (extracellular to periplasm) | Phenethylamine [extracellular space] <-> Phenethylamine [periplasm] | several | - | - | -
PItex: Phosphate transport via diffusion (extracellular to periplasm) | Phosphate [extracellular space] <-> Phosphate [periplasm] | several | - | - | -
PROtex: L-proline transport via diffusion (extracellular to periplasm) | L-Proline [extracellular space] <-> L-Proline [periplasm] | several | - | - | -
PTRCtex: Putrescine transport via diffusion (extracellular to periplasm) | Putrescine [extracellular space] <-> Putrescine [periplasm] | several | - | - | -
SELtex: Selenate transport via diffusion (extracellular to periplasm) | Selenate [extracellular space] <-> Selenate [periplasm] | several | - | - | -
SO3tex: Sulfite transport via diffusion (extracellular to periplasm) | Sulfite [extracellular space] <-> Sulfite [periplasm] | several | - | - | -
SO4tex: Sulfate transport via diffusion (extracellular to periplasm) | Sulfate [extracellular space] <-> Sulfate [periplasm] | several | - | - | -
TCYNTtex: Thiocyanate transport via diffusion (extracellular to periplasm) | Thiocyanate [extracellular space] <-> Thiocyanate [periplasm] | several | - | - | -
TETtex: Tetrathionate transport via diffusion extracellular to periplasm | Tetrathionate [extracellular space] <-> Tetrathionate [periplasm] | several | - | - | -
VALtex: L-valine transport via diffusion (extracellular to periplasm) | L-Valine [extracellular space] <-> L-Valine [periplasm] | several | - | - | -
Zn2tex: Zinc (Zn+2) transport via diffusion (extracellular to periplasm) | Zinc [extracellular space] <-> Zinc [periplasm] | several | - | - | -
CU2tex: Copper (Cu+2) transport via diffusion (extracellular to periplasm) | Copper [extracellular space] <-> Copper [periplasm] | several | - | - | -
CUtex: Copper (Cu+1) transport via diffusion (extracellular to periplasm) | Cu+ [extracellular space] <-> Cu+ [periplasm] | several | - | - | -